A KEGG organism pathway
Organism: Pantoea sp. SOD02 (Prokaryotes > Bacteria > Enterobacteria > Pantoea)
The steps and any description are KEGG's general ones. This genome's genes are matched to them by orthology.
Only part of this genome's gene assignments is listed here.

[Reactions]
Propenoyl-CoA <=> 3-Hydroxypropionyl-CoA. 3-Hydroxypropionyl-CoA <=> Propenoyl-CoA + H2O (R03045, EC 4.2.1.17). Catalysed by 3-hydroxyacyl-CoA dehydrogenase / enoyl-CoA hydratase / 3-hydroxybutyryl-CoA epimerase: fadJ (NR302_13255); 3-hydroxyacyl-CoA dehydrogenase / enoyl-CoA hydratase / 3-hydroxybutyryl-CoA epimerase / enoyl-CoA isomerase: fadB (NR302_01020).
(Z)-But-2-ene-1,2,3-tricarboxylate <=> (2S,3R)-3-Hydroxybutane-1,2,3-tricarboxylate. (2S,3R)-3-Hydroxybutane-1,2,3-tricarboxylate <=> (Z)-But-2-ene-1,2,3-tricarboxylate + H2O (R04425, EC 4.2.1.99). Catalysed by aconitate hydratase 2 / 2-methylisocitrate dehydratase: acnB (NR302_03825); aconitate hydratase A / 2-methylisocitrate dehydratase: acnA (NR302_10255).
(2S,3R)-3-Hydroxybutane-1,2,3-tricarboxylate <=> Succinate. (2S,3R)-3-Hydroxybutane-1,2,3-tricarboxylate <=> Pyruvate + Succinate (R00409, EC 4.1.3.30). Catalysed by isocitrate/methylisocitrate lyase: aceA (NR302_01245).
Propanoyl-CoA <=> Propionyladenylate. Propionyladenylate + CoA <=> AMP + Propanoyl-CoA (R00926, EC 6.2.1.1). Catalysed by acetyl-CoA synthetase: acs (NR302_01750).
Propionyladenylate <=> Propanoate. ATP + Propanoate <=> Diphosphate + Propionyladenylate (R01354, EC 6.2.1.1). Catalysed by acetyl-CoA synthetase: acs.
Propanoyl phosphate <=> Propanoyl-CoA. Propanoyl-CoA + Orthophosphate <=> Propanoyl phosphate + CoA (R00921, EC 2.3.1.8). Catalysed by phosphate acetyltransferase: pta (NR302_13060).
2-Oxobutanoate <=> Propanoyl-CoA. 2-Oxobutanoate + CoA <=> Propanoyl-CoA + Formate (R06987, EC 2.3.1.54). Catalysed by formate C-acetyltransferase: pflB (NR302_06870).
Enzyme N6-(dihydrolipoyl)lysine => Enzyme N6-(lipoyl)lysine. Enzyme N6-(dihydrolipoyl)lysine + NAD+ <=> Enzyme N6-(lipoyl)lysine + NADH + H+ (R07618, EC 1.8.1.4). Catalysed by dihydrolipoyl dehydrogenase: lpdA (NR302_03810).
Propanoate <=> Propanoyl phosphate. ATP + Propanoate <=> ADP + Propanoyl phosphate (R01353, EC 2.7.2.1). Catalysed by acetate kinase: ackA (NR302_13055).
beta-Alanine <=> 3-Oxopropanoate. beta-Alanine + 2-Oxoglutarate <=> 3-Oxopropanoate + L-Glutamate (R00908, EC 2.6.1.19). Catalysed by 4-aminobutyrate aminotransferase: gabT (NR302_21300); 4-aminobutyrate aminotransferase / (S)-3-amino-2-methylpropionate transaminase / 5-aminovalerate transaminase: gabT (NR302_11890).
Acetyl-CoA => Malonyl-CoA. ATP + Acetyl-CoA + HCO3- <=> ADP + Orthophosphate + Malonyl-CoA (R00742, EC 6.4.1.2). Catalysed by acetyl-CoA carboxylase, biotin carboxylase subunit: accC (NR302_17440); acetyl-CoA carboxylase carboxyl transferase subunit beta: accD (NR302_13150); acetyl-CoA carboxylase biotin carboxyl carrier protein: accB (NR302_17435).
Succinate <=> Succinyl-CoA. ATP + Succinate + CoA <=> ADP + Orthophosphate + Succinyl-CoA (R00405, EC 6.2.1.5). Catalysed by succinyl-CoA synthetase alpha subunit: sucD (NR302_05905); succinyl-CoA synthetase beta subunit: sucC (NR302_05900).
Glycerone phosphate => Methylglyoxal. Glycerone phosphate <=> Methylglyoxal + Orthophosphate (R01016, EC 4.2.3.3). Catalysed by methylglyoxal synthase: NR302_07140.
Propane-1,2-diol <=> (S)-Lactaldehyde. Propane-1,2-diol + NAD+ <=> (S)-Lactaldehyde + NADH + H+ (R02257, EC 1.1.1.77). Catalysed by lactaldehyde reductase: fucO (NR302_08175).

The pathway described above: Propanoate metabolism - Pantoea sp. SOD02
KEGG pathway panz00640
Class: Metabolism > Carbohydrate metabolism
